Lactobacillus acidophilus 30SC (Tjmoutinho/Lactobacillus): genome-scale metabolic model of Lactobacillus acidophilus 30SC
File 891391.3.xml in the GitHub repository Tjmoutinho/Lactobacillus.

The model has 955 reactions, 1050 metabolites and 446 genes. Metabolites by compartment: cytosol 961, extracellular 89.
The model file names no subsystems; reactions are grouped by the subsystem or pathway that their identifiers have in BiGG, VMH, KEGG or MetaCyc, so a group may be only a fragment of its pathway.

Subsystems (reactions, genes):
- Reactions with no subsystem: 278, 195
- Transport: 91, 70
- Exchange and demand reactions: 90, 0
- Purine metabolism: 45, 35
- Pyrimidine metabolism: 36, 35
- Porphyrin and chlorophyll metabolism: 24, 1
- Galactose metabolism: 18, 13
- Fatty acid biosynthesis: 18, 4
- Glycolysis / Gluconeogenesis: 17, 24
- Glycine, serine and threonine metabolism: 16, 17
- Amino sugar and nucleotide sugar metabolism: 13, 11
- Pentose phosphate pathway: 13, 12
- Starch and sucrose metabolism: 11, 10
- Pantothenate and CoA biosynthesis: 11, 6
- One carbon pool by folate: 10, 7
- Glycerophospholipid metabolism: 9, 9
- Terpenoid backbone biosynthesis: 9, 8
- Alanine, aspartate and glutamate metabolism: 8, 9
- Arginine and proline metabolism: 8, 5
- Pyruvate metabolism: 8, 8
- Nicotinate and nicotinamide metabolism: 8, 11
- Peptidoglycan biosynthesis: 7, 4
- Lysine biosynthesis: 7, 4
- Cysteine and methionine metabolism: 7, 8
- Pentose and glucuronate interconversions: 7, 9
- Naphthalene degradation: 7, 4
- Ubiquinone and other terpenoid-quinone biosynthesis: 7, 1
- Propanoate metabolism: 6, 9
- Vitamin B6 metabolism: 6, 4
- Fatty acid elongation: 6, 1
- Fructose and mannose metabolism: 6, 6
- Anthocyanin biosynthesis: 6, 1
- Thiamine metabolism: 6, 5
- Sphingolipid metabolism: 5, 4
- Tryptophan metabolism: 5, 2
- Histidine metabolism: 5, 7
- Primary bile acid biosynthesis: 4, 1
- Atrazine degradation: 4, 3
- Retinol metabolism: 4, 4
- Glyoxylate and dicarboxylate metabolism: 4, 4
- Valine, leucine and isoleucine degradation: 4, 2
- Tyrosine metabolism: 4, 5
- Geraniol degradation: 3, 1
- Riboflavin metabolism: 3, 2
- Chloroalkane and chloroalkene degradation: 3, 4
- Drug metabolism - cytochrome P450: 3, 3
- Glutathione metabolism: 3, 4
- Glycerolipid metabolism: 3, 5
- Benzoate degradation: 3, 3
- D-Glutamine and D-glutamate metabolism: 3, 3
- Limonene and pinene degradation: 2, 1
- Methane metabolism: 2, 4
- Taurine and hypotaurine metabolism: 2, 4
- Phenylalanine metabolism: 2, 2
- Fatty Acid Degradation: 2, 4
- Steroid biosynthesis: 2, 1
- Carbon fixation in photosynthetic organisms: 2, 2
- Ether lipid metabolism: 2, 1
- Polycyclic aromatic hydrocarbon degradation: 2, 1
- Streptomycin biosynthesis: 2, 3
- D-Alanine metabolism: 2, 2
- Carotenoid biosynthesis: 2, 2
- Glycosphingolipid biosynthesis - ganglio series: 2, 2
- Drug metabolism - other enzymes: 2, 2
- C5-Branched dibasic acid metabolism: 2, 2
- Folate biosynthesis: 2, 1
- S-adenosyl-L-methionine cycle I: 1, 1
- (aminomethyl)phosphonate degradation: 1, 1
- beta-Alanine metabolism: 1, 1
- Phosphonate and phosphinate metabolism: 1, 1
- pyruvate fermentation to opines: 1, 1
- L-proline biosynthesis II (from arginine): 1, 2
- poly(ribitol phosphate) wall teichoic acid biosynthesis I (B. subtilis): 1, 1
- fructan biosynthesis: 1, 2
- glycerol degradation I: 1, 1
- citrate lyase activation: 1, 1
- Clavulanic acid biosynthesis: 1, 1
- Synthesis and degradation of ketone bodies: 1, 1
- succinoglycan biosynthesis: 1, 1
- Lysine degradation: 1, 0
- Flavone and flavonol biosynthesis: 1, 1
- Butanoate metabolism: 1, 1
- rubber biosynthesis: 1, 1
- Nitrogen metabolism: 1, 1
- sophoraflavanone G biosynthesis: 1, 1
- heterolactic fermentation: 1, 1
- ATP biosynthesis: 1, 5
- Citrate cycle (TCA cycle): 1, 1
- Lipopolysaccharide biosynthesis: 1, 1
- superpathway of methylglyoxal degradation: 1, 1
- aerobic respiration I (cytochrome c): 1, 2
- dibenzothiophene desulfurization: 1, 1
- lactose degradation II: 1, 1
- Cyanoamino acid metabolism: 1, 1
- Metabolism of xenobiotics by cytochrome P450: 1, 3
- Ascorbate and aldarate metabolism: 1, 1
- L-methionine salvage from L-homocysteine: 1, 1
- vicianin bioactivation: 1, 1
- L-lysine biosynthesis V: 1, 1
- sedoheptulose bisphosphate bypass: 1, 3
- pentose phosphate pathway (oxidative branch) I: 1, 1
- 2'-deoxymugineic acid phytosiderophore biosynthesis: 1, 1
- superpathway of pentose and pentitol degradation: 1, 2
- L-isoleucine degradation I: 1, 0
- L-leucine degradation I: 1, 0
- enterobacterial common antigen biosynthesis: 1, 0
- superpathway of chorismate metabolism: 1, 0

Biomass reaction GramPositiveBiomass auto biomass: 41.2914 ATP + 0.00793966 NAD + 0.00793966 NADP + 0.00793966 CoA + 0.00793966 FAD + 0.00793966 Pyridoxal phosphate + 0.00793966 S-Adenosyl-L-methionine + 0.261005 L-Glutamate + 0.00793966 Heme + 0.00793966 Mn2+ + 0.409331 Glycine + 0.00793966 Zn2+ + 0.267561 L-Alanine + 0.0424026 GTP + 0.323695 L-Lysine + 0.148326 L-Aspartate + 0.00793966 GSH + 0.00793966 Sulfate + 0.193398 L-Arginine + 0.0261242 CTP + 0.261005 L-Glutamine + 0.216753 L-Serine + 0.00793966 TPP + 0.00793966 Cu2+ + 0.113498 L-Methionine + 0.0282247 UTP + 0.00793966 Ca2+ + 0.0544956 L-Tryptophan + 0.176189 L-Phenylalanine + 41.257 H+ + 0.11104 L-Tyrosine + 0.056954 L-Cysteine + 0.00793966 Tetrahydrofolate + 0.00793966 Cl- + 0.34746 L-Leucine + 0.0166286 dATP + 0.00793966 Putrescine + 0.0819482 L-Histidine + 0.161028 L-Proline + 0.148326 L-Asparagine + 0.00793966 Co2+ + 0.307716 L-Valine + 0.186842 L-Threonine + 0.00793966 Calomide + 0.00793966 10-Formyltetrahydrofolate + 0.00793966 K+ + 0.00793966 Riboflavin + 0.0102481 dGTP + 0.00793966 Mg + 0.00793966 Spermidine + 0.270429 L-Isoleucine + 0.00793966 5-Methyltetrahydrofolate + 0.0102481 dCTP + 0.0166286 TTP + 0.00793966 Siroheme + 0.00180606 Bactoprenyl diphosphate + 0.00793966 Fe2+ + 0.00793966 fe3 + 0.00180606 tcam + 0.00793966 ACP + 0.00793966 2-Demethylmenaquinone 8 + 0.00793966 Menaquinone 8 + 0.00858713 phosphatidylethanolamine dioctadecanoyl + 0.00858713 Phosphatidylglycerol dioctadecanoyl + 0.00793966 Ubiquinone-8 + 0.00180606 Peptidoglycan polymer (n subunits) + 0.00180606 glycerol teichoic acid (n=45), linked, unsubstituted + 0.00180606 glycerol teichoic acid (n=45), linked, D-ala substituted + 0.00180606 glycerol teichoic acid (n=45), linked, glucose substituted + 0.00858713 Diisoheptadecanoylphosphatidylethanolamine + 0.00858713 Dianteisoheptadecanoylphosphatidylethanolamine + 0.00858713 Diisoheptadecanoylphosphatidylglycerol + 0.00858713 Dianteisoheptadecanoylphosphatidylglycerol + 0.00180606 Stearoyllipoteichoic acid (n=24), linked, unsubstituted + 0.00180606 Isoheptadecanoyllipoteichoic acid (n=24), linked, unsubstituted + 0.00180606 Anteisoheptadecanoyllipoteichoic acid (n=24), linked, unsubstituted + 0.00180606 Stearoyllipoteichoic acid (n=24), linked, glucose substituted + 0.00180606 Isoheptadecanoyllipoteichoic acid (n=24), linked, glucose substituted + 0.00180606 Anteisoheptadecanoyllipoteichoic acid (n=24), linked, glucose substituted + 0.00180606 Stearoyllipoteichoic acid (n=24), linked, N-acetyl-D-glucosamine + 0.00180606 Isoheptadecanoyllipoteichoic acid (n=24), linked, N-acetyl-D-glucosamine + 0.00180606 Anteisoheptadecanoyllipoteichoic acid (n=24), linked, N-acetyl-D-glucosamine + 0.00180606 Stearoyllipoteichoic acid (n=24), linked, D-alanine substituted + 0.00180606 Isoheptadecanoyllipoteichoic acid (n=24), linked, D-alanine substituted + 0.00180606 Anteisoheptadecanoyllipoteichoic acid (n=24), linked, D-alanine substituted + 0.00858713 Stearoylcardiolipin (B. subtilis) + 0.00858713 Isoheptadecanoylcardiolipin (B. subtilis) + 0.00858713 Anteisoheptadecanoylcardiolipin (B. subtilis) + Protein biosynthesis + DNA replication + RNA transcription => 45.354 H2O + 41.257 ADP + 41.2491 Phosphate + 0.1849 PPi + 0.00793966 Dimethylbenzimidazole + 0.00793966 Cobinamide + Biomass + 0.00793966 apo-ACP + 0.00722423 Peptidoglycan polymer (n-1 subunits)